Porphyrin and chlorophyll metabolism in Lactiplantibacillus plantarum
Subsystem of Lactobacillus plantarum strain FlyG10.1.5 (Tjmoutinho/Lactobacillus), a genome-scale metabolic model of Lactiplantibacillus plantarum. It holds 18 reactions and 5 genes.
The model file names no subsystems; reactions are grouped by the subsystem or pathway that their identifiers have in BiGG, VMH, KEGG or MetaCyc, so a group may be only a fragment of its pathway.

reaction | equation | compartment | EC | gene rule | PMID
precorrin-8X methylmutase | 2 H+ + Cobalt-precorrin 8 <=> Cobyrinate | cytosol | 5.4.1.2, 5.4.99.60 | 1590_._607_._peg_._586 | -
Precorrin 8X 11,12-methylmutase | 3 H+ + Precorrin 8 <=> Hydrogenobyrinate | cytosol | 5.4.1.2, 5.4.99.61 | 1590_._607_._peg_._586 | -
rxn06887 | 2 H2O + 2 ATP + 2 L-Glutamine + Hydrogenobyrinate <=> 2 ADP + 2 Phosphate + 2 L-Glutamate + 2 H+ + Hydrogenobyrinate diamide | cytosol | 6.3.5.9 | 1590_._607_._peg_._397 | -
L-Glutamate:tRNA(Glu) ligase (AMP-forming) | ATP + L-Glutamate + tRNA-Glu => PPi + AMP + H+ + L-Glutamyl-tRNA-Glu | cytosol | 6.1.1.17, 6.1.1.24 | 1590_._607_._peg_._1008 | -
protoheme ferro-lyase (protoporphyrin-forming) | Protoporphyrin + Fe2+ <=> Heme + 2 H+ | cytosol | 4.99.1.1 | 1590_._607_._peg_._510 | -
Nicotinate-nucleotide:dimethylbenzimidazole phospho-D-ribosyltransferase | Nicotinate ribonucleotide + Dimethylbenzimidazole => H+ + Niacin + alpha-Ribazole 5'-phosphate | cytosol | 2.4.2.21 | - | -
alpha-ribazole 5-phosphate phosphatase | H2O + alpha-Ribazole 5'-phosphate => Phosphate + alpha-Ribazole | cytosol | 3.1.3.73 | - | -
Adenosylcobalamin 5'-phosphate synthase | alpha-Ribazole + Adenosylcobinamide-GDP => H+ + GMP + Calomide | cytosol | 2.7.8.26 | - | -
ATP:cobinamide Cobeta-adenosyltransferase | ATP + H+ + Cobinamide => Triphosphate + Adenosyl cobinamide | cytosol | 2.5.1.17 | - | -
Adenosyl cobinamide kinase | ATP + Adenosyl cobinamide <=> ADP + H+ + Adenosyl cobinamide phosphate | cytosol | 2.7.1.156 | 1590_._607_._peg_._2230 | -
rxn04413 | GTP + Adenosyl cobinamide <=> GDP + H+ + Adenosyl cobinamide phosphate | cytosol | 2.7.1.156 | 1590_._607_._peg_._2230 | -
Adenosyl cobinamide phosphate guanyltransferase | GTP + Adenosyl cobinamide phosphate => PPi + H+ + Adenosylcobinamide-GDP | cytosol | 2.7.7.62 | - | -
Protoporphyrinogen-IX:oxygen oxidoreductase | 6 H2O + 2 Protoporphyrin => 3 O2 + 2 ProtoporphyrinogenIX | cytosol | 1.3.3.4 | - | -
Coproporphyrinogen:oxygen oxidoreductase(decarboxylating) | 2 H2O + 2 CO2 + ProtoporphyrinogenIX => O2 + 2 H+ + CoproporphyrinogenIII | cytosol | 1.3.3.3 | - | -
Uroporphyrinogen-III carboxy-lyase | 4 CO2 + CoproporphyrinogenIII => 4 H+ + UroporphyrinogenIII | cytosol | 4.1.1.37 | - | -
S-Adenosyl-L-methionine:uroporphyrin-III C-methyltransferase | 2 S-Adenosyl-L-methionine + UroporphyrinogenIII => 2 S-Adenosyl-homocysteine + H+ + Precorrin 2 | cytosol | 2.1.1.107 | - | -
S-Adenosyl-L-methionine:uroporphyrin-III C-methyltransferase | NAD + Precorrin 2 => NADH + 2 H+ + Sirohydrochlorin | cytosol | 1.3.1.76 | - | -
S-Adenosyl-L-methionine:uroporphyrin-III C-methyltransferase | Sirohydrochlorin + Fe2+ => 2 H+ + Siroheme | cytosol | 4.99.1.4 | - | -

Genes: 1590_._607_._peg_._397, 1590_._607_._peg_._1008, 1590_._607_._peg_._2230, 1590_._607_._peg_._586, 1590_._607_._peg_._510